One subsystem of SRR9222496.asm1 (Gibbons-Lab/2021_microbiome_course_data), a genome-scale metabolic model of an organism or community that the file does not name: 158 reactions and 104 genes (part 1 of 2).
The model file names no subsystems; reactions are grouped by the subsystem or pathway that their identifiers have in BiGG, VMH, KEGG or MetaCyc, so a group may be only a fragment of its pathway.

- 2 Hydroxymethyl phenol [extracellular space] + H+ [extracellular space] <-> 2 Hydroxymethyl phenol [cytosol] + H+ [cytosol]. 2  hydroxymethyl phenol transport inout via proton symport, no gene assigned. MetaNetX MNXR94804.
- 2-Phosphoglycolate [extracellular space] + H+ [extracellular space] <-> 2-Phosphoglycolate [cytosol] + H+ [cytosol]. 2 Phosphoglycolate transport inout via proton symport, no gene assigned. MetaNetX MNXR94822.
- 3 methylbutanoic acid [cytosol] + H+ [cytosol] <-> 3 methylbutanoic acid [extracellular space] + H+ [extracellular space]. 3 methylbutanoic acid transport H symport, no gene assigned.
- Trans 4 Hydroxy L proline [extracellular space] <-> Trans 4 Hydroxy L proline [cytosol]. Trans-4-Hydroxy-L-proline transport (transport mechanism unknown - evidence from biolog data), no gene assigned.
- 5-Dehydro-D-gluconate [extracellular space] <-> 5-Dehydro-D-gluconate [cytosol]. 5-Dehydro-D-gluconate transport (transport mechanism unknown - evidence from biolog data), no gene assigned.
- 6-Phospho-D-gluconate [extracellular space] + H+ [extracellular space] <-> 6-Phospho-D-gluconate [cytosol] + H+ [cytosol]. 6 Phospho D gluconate transport inout via proton symport, no gene assigned. MetaNetX MNXR95102.
- N-Acetyl-D-glucosamine [extracellular space] + Phosphoenolpyruvate [cytosol] -> N-Acetyl-D-glucosamine 6-phosphate [cytosol] + Pyruvate [cytosol]. N-Acetyl-D-glucosamine transport via PEP:Pyr PTS, encoded by k141_63_19 or (k141_63_19 and k141_91_34). MetaNetX MNXR95253.
- D-Galactose [extracellular space] + Phosphoenolpyruvate [cytosol] <-> D-Galactose 6-phosphate [cytosol] + Pyruvate [cytosol]. Galactose transport via PTS, encoded by k141_63_19 and k141_91_34.
- L-Alanine [extracellular space] + ATP [cytosol] + H2O [cytosol] -> ADP [cytosol] + L-Alanine [cytosol] + H+ [cytosol] + Phosphate [cytosol]. L-alanine transport via ABC system, encoded by k141_149_12 or k141_149_13 or k141_53_12 or k141_91_138 or k141_91_139 or (k141_129_39 and k141_35_6). MetaNetX MNXR95703.
- Arbutin [extracellular space] + Phosphoenolpyruvate [cytosol] -> Arbutin 6-phosphate [cytosol] + Pyruvate [cytosol]. Arbutin transport via PEPPyr PTS, encoded by k141_63_19 or (k141_63_19 and k141_91_34). Rhea 34943, 34944; MetaNetX MNXR95932.
- L-Arabinose [extracellular space] + ATP [cytosol] + H2O [cytosol] -> ADP [cytosol] + L-Arabinose [cytosol] + H+ [cytosol] + Phosphate [cytosol]. L-arabinose transport via ABC system (EC 3.6.3.17), encoded by k141_34_100 and k141_50_7. MetaNetX MNXR95935.
- L-Arabinose [extracellular space] + H+ [extracellular space] -> L-Arabinose [cytosol] + H+ [cytosol]. L-arabinose transport via proton symport, encoded by k141_91_144 or k141_96_5. MetaNetX MNXR95936.
- L-Ascorbate [extracellular space] + Phosphoenolpyruvate [cytosol] -> L-ascorbate-6-phosphate [cytosol] + Pyruvate [cytosol]. L-ascorbate transport via PEP:Pyr PTS, encoded by k141_63_19 and k141_91_34.
- L-Asparagine [extracellular space] + H+ [extracellular space] -> L-Asparagine [cytosol] + H+ [cytosol]. L asparagine reversible transport via proton symport, encoded by k141_34_51. MetaNetX MNXR96066.
- Arsenite [cytosol] <-> Arsenite [extracellular space]. Arsenite transport via diffusion (extracellular to cytoplasm), no gene assigned.
- L-Aspartate [extracellular space] + ATP [cytosol] + H2O [cytosol] -> ADP [cytosol] + L-Aspartate [cytosol] + H+ [cytosol] + Phosphate [cytosol]. L-aspartate transport via ABC system (EC 3.6.3.21), encoded by k141_149_12 or k141_149_13 or k141_53_12 or k141_91_138 or k141_91_139 or (k141_149_12 and k141_149_13). Rhea 29039, 29040; MetaNetX MNXR96103.
- L-Aspartate [extracellular space] + H+ [extracellular space] -> L-Aspartate [cytosol] + H+ [cytosol]. L aspartate reversible transport via proton symport, encoded by k141_34_51 or k141_71_17. MetaNetX MNXR96106.
- ATP [cytosol] + Biotin [extracellular space] + H2O [cytosol] -> ADP [cytosol] + Biotin [cytosol] + H+ [cytosol] + Phosphate [cytosol]. Biotin ABC transporter, encoded by k141_22_67 and k141_22_68 and k141_22_69.
- Benzaldehyde [cytosol] <-> Benzaldehyde [extracellular space]. Benzaldehyde transport, no gene assigned.
- ATP [cytosol] + Calcium [cytosol] + H2O [cytosol] -> ADP [cytosol] + Calcium [extracellular space] + H+ [cytosol] + Phosphate [cytosol]. Calcium efflux  via ABC system (EC 3.6.3.8), encoded by k141_91_136. Rhea 18105, 18106; MetaNetX MNXR96435.
- ATP [cytosol] + Cadmium [cytosol] + H2O [cytosol] -> ADP [cytosol] + Cadmium [extracellular space] + H+ [cytosol] + Phosphate [cytosol]. Cadmium transport out via ABC system (EC 3.6.3.3, 3.6.3.46), encoded by k141_145_17 or k141_3_34. Rhea 12132, 12133; MetaNetX MNXR96495.
- ATP [cytosol] + Choline [extracellular space] + H2O [cytosol] -> ADP [cytosol] + Choline [cytosol] + H+ [cytosol] + Phosphate [cytosol]. Choline transport via ABC system, encoded by k141_145_68 or k141_34_4 or k141_91_8 or (k141_68_6 and k141_70_1). Rhea 38715, 38716; MetaNetX MNXR96691.
- ATP [cytosol] + Choline sulfate [extracellular space] + H2O [cytosol] -> ADP [cytosol] + Choline sulfate [cytosol] + H+ [cytosol] + Phosphate [cytosol]. Choline sulfate transport in via ABC system, encoded by k141_145_68 or k141_34_4. MetaNetX MNXR96706.
- ATP [cytosol] + L-Carnitine [extracellular space] + H2O [cytosol] -> ADP [cytosol] + L-Carnitine [cytosol] + H+ [cytosol] + Phosphate [cytosol]. L-carnitine transport via ABC system, encoded by k141_145_68 or k141_34_4. Rhea 38719, 38720; MetaNetX MNXR96905.
- ATP [cytosol] + L-Cysteine [extracellular space] + H2O [cytosol] -> ADP [cytosol] + L-Cysteine [cytosol] + H+ [cytosol] + Phosphate [cytosol]. L-cysteine transport via ABC system (EC 3.6.3.21), encoded by k141_149_12 or k141_149_13 or k141_53_12 or k141_91_138 or k141_91_139 or (k141_149_13 and k141_91_139). Rhea 29783, 29784; MetaNetX MNXR97025.
- Chloride [extracellular space] <-> Chloride [cytosol]. Major Facilitator(MFS) TCDB:2.A.1.14.6, no gene assigned. Rhea 29823, 29824; MetaNetX MNXR96797.
- D-Alanine [extracellular space] + H+ [extracellular space] -> D-Alanine [cytosol] + H+ [cytosol]. D-alanine transport via proton symport, encoded by k141_105_78 or k141_35_8 or k141_86_51. Rhea 28903, 28904; MetaNetX MNXR97135.
- Dextrin [extracellular space] + H+ [extracellular space] -> Dextrin [cytosol] + H+ [cytosol]. Dextrin transport in via proton symport, no gene assigned. MetaNetX MNXR97260.
- Ala L asp L [extracellular space] + ATP [cytosol] + H2O [cytosol] -> ADP [cytosol] + Ala L asp L [cytosol] + H+ [cytosol] + Phosphate [cytosol]. Dipeptide transport via ABC system  ala asp, encoded by k141_89_33 and k141_89_34 and k141_89_35. Rhea 37263, 37264; MetaNetX MNXR97467.
- ATP [cytosol] + Gly glu L [extracellular space] + H2O [cytosol] -> ADP [cytosol] + Gly glu L [cytosol] + H+ [cytosol] + Phosphate [cytosol]. Dipeptide transport via ABC system  gly glu, encoded by k141_89_33 and k141_89_34 and k141_89_35. MetaNetX MNXR97468.
- ATP [cytosol] + H2O [cytosol] + Met L ala L C8H16N2O3S [extracellular space] -> ADP [cytosol] + H+ [cytosol] + Met L ala L C8H16N2O3S [cytosol] + Phosphate [cytosol]. Dipeptide transport via ABC system  met ala, encoded by k141_89_33 and k141_89_34 and k141_89_35. MetaNetX MNXR97470.
- ATP [cytosol] + Gly asp L [extracellular space] + H2O [cytosol] -> ADP [cytosol] + Gly asp L [cytosol] + H+ [cytosol] + Phosphate [cytosol]. Dipeptide transport via ABC system  gly asp, encoded by k141_89_33 and k141_89_34 and k141_89_35. MetaNetX MNXR142734.
- ATP [cytosol] + Gly pro L C7H12N2O3 [extracellular space] + H2O [cytosol] -> ADP [cytosol] + Gly pro L C7H12N2O3 [cytosol] + H+ [cytosol] + Phosphate [cytosol]. Dipeptide transport via ABC system  gly pro L, encoded by k141_89_33 and k141_89_34 and k141_89_35. MetaNetX MNXR97472.
- ATP [cytosol] + Cys Gly [extracellular space] + H2O [cytosol] -> ADP [cytosol] + Cys Gly [cytosol] + H+ [cytosol] + Phosphate [cytosol]. Dipeptide transport via ABC system  cgly, encoded by k141_89_33 and k141_89_34 and k141_89_35. MetaNetX MNXR96656.
- Ala L glu L [extracellular space] + ATP [cytosol] + H2O [cytosol] -> ADP [cytosol] + Ala L glu L [cytosol] + H+ [cytosol] + Phosphate [cytosol]. Dipeptide transport via ABC system  ala glu, encoded by k141_89_33 and k141_89_34 and k141_89_35. MetaNetX MNXR97474.
- ATP [cytosol] + Gly asn L [extracellular space] + H2O [cytosol] -> ADP [cytosol] + Gly asn L [cytosol] + H+ [cytosol] + Phosphate [cytosol]. Dipeptide transport via ABC system  gly asn, encoded by k141_89_33 and k141_89_34 and k141_89_35. MetaNetX MNXR97479.
- 5'-deoxyribose [cytosol] -> 5'-deoxyribose [extracellular space]. 5-Deoxy-D-ribose transport by diffusion, no gene assigned.
- H+ [extracellular space] + D-Serine [extracellular space] -> H+ [cytosol] + D-Serine [cytosol]. D-serine transport via proton symport, encoded by k141_105_78. MetaNetX MNXR97798.
- 1-deoxy-D-xylulose [extracellular space] <-> 1-deoxy-D-xylulose [periplasm]. 1-deoxy-d-xyluose transport, no gene assigned. Rhea 28446, 28447; MetaNetX MNXR97833.
- ATP [cytosol] + Fe2+ [extracellular space] + H2O [cytosol] -> ADP [cytosol] + Fe2+ [cytosol] + H+ [cytosol] + Phosphate [cytosol]. Iron (II) transport via ABC system, encoded by k141_103_2 or k141_105_61 or k141_129_47 or k141_3_38 or (k141_103_2 and k141_103_3) or (k141_103_3 and k141_105_61) or (k141_129_46 and k141_129_47). MetaNetX MNXR99504.
- ATP [cytosol] + Iron (Fe3+) [extracellular space] + H2O [cytosol] -> ADP [cytosol] + Iron (Fe3+) [cytosol] + H+ [cytosol] + Phosphate [cytosol]. Iron (III) transport via ABC system (EC 3.6.3.30), encoded by k141_129_46 or k141_129_47 or k141_22_34 or k141_58_5 or k141_89_51 or (k141_129_46 and k141_129_47). Rhea 12332, 12333; MetaNetX MNXR99525.
- ATP [cytosol] + 2 Citrate [extracellular space] + Iron (Fe3+) [extracellular space] + H2O [cytosol] -> ADP [cytosol] + 2 Citrate [cytosol] + Iron (Fe3+) [cytosol] + H+ [cytosol] + Phosphate [cytosol]. Iron  III  dicitrate transport via ABC system, encoded by k141_129_46. MetaNetX MNXR99538.
- D-Fructose [extracellular space] + Phosphoenolpyruvate [cytosol] -> D-Fructose 1-phosphate [cytosol] + Pyruvate [cytosol]. D-fructose transport via PEP:Pyr PTS, encoded by k141_63_17 or k141_63_19 or (k141_63_17 and k141_63_19) or (k141_63_17 and k141_63_19 and k141_91_34). MetaNetX MNXR99661.
- ATP [cytosol] + Galactomannan(n=4 repeat units mannose, alpha-1,4 man) [extracellular space] + H2O [cytosol] -> ADP [cytosol] + Galactomannan(n=4 repeat units mannose, alpha-1,4 man) [cytosol] + H+ [cytosol] + Phosphate [cytosol]. Galactomannan transport via ABC system, encoded by k141_89_33 and k141_89_34 and k141_89_35 and k141_89_36. MetaNetX MNXR99989.
- ATP [cytosol] + Galactomannan(n=6 repeat units mannose, alpha-1,4 man) [extracellular space] + H2O [cytosol] -> ADP [cytosol] + Galactomannan(n=6 repeat units mannose, alpha-1,4 man) [cytosol] + H+ [cytosol] + Phosphate [cytosol]. Galactomannan transport via ABC system, encoded by k141_89_33 and k141_89_34 and k141_89_35 and k141_89_36. MetaNetX MNXR99994.
- Galactitol [extracellular space] + Phosphoenolpyruvate [cytosol] -> Galactitol 1-phosphate [cytosol] + Pyruvate [cytosol]. Galactitol transport via PEP:Pyr PTS, encoded by k141_63_19 or (k141_63_19 and k141_91_34). MetaNetX MNXR100018.
- ATP [cytosol] + D-Galactose [extracellular space] + H2O [cytosol] -> ADP [cytosol] + D-Galactose [cytosol] + H+ [cytosol] + Phosphate [cytosol]. D-galactose transport via ABC system (EC 3.6.3.17), encoded by k141_22_13 or (k141_145_34 and k141_145_35). MetaNetX MNXR100023.
- D-Galactose [extracellular space] + H+ [extracellular space] -> D-Galactose [cytosol] + H+ [cytosol]. D galactose transport in via proton symport, encoded by k141_91_144. Rhea 29019, 29020; MetaNetX MNXR100026.
- D-Glucosamine [extracellular space] + Phosphoenolpyruvate [cytosol] -> D-Glucosamine 6-phosphate [cytosol] + Pyruvate [cytosol]. D-glucosamine transport via PEP:Pyr PTS, encoded by k141_63_19 or (k141_63_19 and k141_91_34). MetaNetX MNXR100034.
- ATP [cytosol] + Glucomannan (n=4 repeat units, glc beta-1,4 man) [extracellular space] + H2O [cytosol] -> ADP [cytosol] + Glucomannan (n=4 repeat units, glc beta-1,4 man) [cytosol] + H+ [cytosol] + Phosphate [cytosol]. Glucomannan transport via ABC system, encoded by k141_89_33 and k141_89_34 and k141_89_35 and k141_89_36. MetaNetX MNXR100182.
- ATP [cytosol] + Glucomannan (n=6 repeat units, glc beta-1,4 man) [extracellular space] + H2O [cytosol] -> ADP [cytosol] + Glucomannan (n=6 repeat units, glc beta-1,4 man) [cytosol] + H+ [cytosol] + Phosphate [cytosol]. Glucomannan transport via ABC system, encoded by k141_89_33 and k141_89_34 and k141_89_35 and k141_89_36. MetaNetX MNXR100187.
- ATP [cytosol] + D-Glucose [extracellular space] + H2O [cytosol] -> ADP [cytosol] + D-Glucose [cytosol] + H+ [cytosol] + Phosphate [cytosol]. D-glucose transport via ABC system (EC 3.6.3.17), encoded by (k141_145_34 and k141_145_35) or (k141_145_46 and k141_33_59) or (k141_34_100 and k141_34_99) or (k141_33_59 and k141_34_100 and k141_34_99). MetaNetX MNXR100236.
- D-Glucose [extracellular space] + Phosphoenolpyruvate [cytosol] -> D-Glucose 6-phosphate [cytosol] + Pyruvate [cytosol]. D-glucose transport via PEP:Pyr PTS, encoded by k141_63_19 or (k141_63_19 and k141_91_34). MetaNetX MNXR100237.
- ATP [cytosol] + L-Glutamine [extracellular space] + H2O [cytosol] -> ADP [cytosol] + L-Glutamine [cytosol] + H+ [cytosol] + Phosphate [cytosol]. L-glutamine transport via ABC system (EC 3.6.3.21), encoded by k141_116_11 or k141_149_12 or k141_149_13 or k141_53_12 or k141_90_16 or k141_91_138 or k141_91_139 or (k141_149_12 and k141_149_13) or (k141_91_138 and k141_91_139) or (k141_149_12 and k141_149_13 and k141_149_14). Rhea 29895, 29896; MetaNetX MNXR100258.
- ATP [cytosol] + Beta-1,3/1,4-glucan (Barley, n=6, Glc beta1->3,4 Glc) [extracellular space] + H2O [cytosol] -> ADP [cytosol] + Beta-1,3/1,4-glucan (Barley, n=6, Glc beta1->3,4 Glc) [cytosol] + H+ [cytosol] + Phosphate [cytosol]. Glucan transport via ATP transporter, no gene assigned. MetaNetX MNXR100279.
- ATP [cytosol] + Beta-1,3/1,4-glucan (Barley, n=4, Glc beta1->3,4 Glc) [extracellular space] + H2O [cytosol] -> ADP [cytosol] + Beta-1,3/1,4-glucan (Barley, n=4, Glc beta1->3,4 Glc) [cytosol] + H+ [cytosol] + Phosphate [cytosol]. Glucan transport via ATP transporter, no gene assigned. MetaNetX MNXR100280.
- ATP [cytosol] + L-Glutamate [extracellular space] + H2O [cytosol] -> ADP [cytosol] + L-Glutamate [cytosol] + H+ [cytosol] + Phosphate [cytosol]. L-glutamate transport via ABC system (EC 3.6.3.21), encoded by k141_149_12 or k141_149_13 or k141_53_12 or k141_91_138 or k141_91_139 or (k141_149_12 and k141_149_13). Rhea 29035, 29036; MetaNetX MNXR100299.
- L-Glutamate [extracellular space] + H+ [extracellular space] -> L-Glutamate [cytosol] + H+ [cytosol]. L glutamate transport via proton symport  reversible, encoded by k141_71_17. MetaNetX MNXR100300.
- L-Glutamate [extracellular space] + Sodium [extracellular space] -> L-Glutamate [cytosol] + Sodium [cytosol]. Na+/glutamate symport, encoded by k141_71_17. Rhea 29031, 29032; MetaNetX MNXR100285.
- ATP [cytosol] + Glycine betaine [extracellular space] + H2O [cytosol] -> ADP [cytosol] + Glycine betaine [cytosol] + H+ [cytosol] + Phosphate [cytosol]. Glycine betaine transport via ABC system, encoded by k141_34_4 or k141_70_1 or k141_91_8 or (k141_34_4 and k141_54_99) or (k141_68_6 and k141_70_1). Rhea 32783, 32784; MetaNetX MNXR100314.
- ATP [cytosol] + Glycerol 3-phosphate [extracellular space] + H2O [cytosol] -> ADP [cytosol] + Glycerol 3-phosphate [cytosol] + H+ [cytosol] + Phosphate [cytosol]. Sn-Glycerol 3-phosphate transport via ABC system (EC 3.6.3.20), encoded by (k141_34_99 and k141_86_60) or (k141_145_34 and k141_33_59 and k141_34_99). Rhea 21668, 21669; MetaNetX MNXR100320.
- ATP [cytosol] + Glycine [periplasm] + H2O [cytosol] -> ADP [cytosol] + Glycine [cytosol] + H+ [cytosol] + Phosphate [cytosol]. Glycine transport via ABC system, encoded by k141_34_18. MetaNetX MNXR100367.
- ATP [cytosol] + Reduced glutathione [extracellular space] + H2O [cytosol] -> ADP [cytosol] + Reduced glutathione [cytosol] + H+ [cytosol] + Phosphate [cytosol]. Glutathione transport, encoded by k141_3_4 or (k141_149_12 and k141_149_13) or (k141_149_13 and k141_91_139) or (k141_3_4 and k141_89_33) or (k141_3_4 and k141_89_34) or (k141_89_34 and k141_89_35) or (k141_3_4 and k141_89_33 and k141_89_34).
- Hydrogen sulfide [cytosol] <-> Hydrogen sulfide [extracellular space]. H2s transport (diffusion), spontaneous (no gene). MetaNetX MNXR100494.
- ATP [cytosol] + H2O [cytosol] + Protoheme [extracellular space] -> ADP [cytosol] + H+ [cytosol] + Protoheme [cytosol] + Phosphate [cytosol]. Heme transport via ABC system (EC 3.6.3.41), encoded by k141_129_46. Rhea 19261, 19262; MetaNetX MNXR100597.
- ATP [cytosol] + H2O [cytosol] + L-Histidine [extracellular space] -> ADP [cytosol] + H+ [cytosol] + L-Histidine [cytosol] + Phosphate [cytosol]. L-histidine transport via ABC system (EC 3.6.3.21), encoded by k141_149_12 or k141_149_13 or k141_53_12 or k141_91_138 or k141_91_139. Rhea 29891, 29892; MetaNetX MNXR100644.
- 4-Amino-5-hydroxymethyl-2-methylpyrimidine [extracellular space] + ATP [cytosol] + H2O [cytosol] -> 4-Amino-5-hydroxymethyl-2-methylpyrimidine [cytosol] + ADP [cytosol] + H+ [cytosol] + Phosphate [cytosol]. Hydroxymethl pyrimidine phosphate ABC transport, encoded by k141_35_6 or (k141_35_5 and k141_35_6).
- H+ [extracellular space] + Hydroquinone [extracellular space] <-> H+ [cytosol] + Hydroquinone [cytosol]. Hydroquinone transport inout via proton symport, no gene assigned. MetaNetX MNXR100703.
- ATP [cytosol] + H2O [cytosol] + L-Isoleucine [extracellular space] -> ADP [cytosol] + H+ [cytosol] + L-Isoleucine [cytosol] + Phosphate [cytosol]. L-isoleucine transport via ABC system, encoded by k141_149_12 or k141_149_13 or k141_53_12 or k141_91_138 or k141_91_139 or (k141_129_39 and k141_35_6). Rhea 29819, 29820; MetaNetX MNXR100821.
- Myo-Inositol [extracellular space] <-> Myo-Inositol [cytosol]. Myo-Inositol transport (transport mechanism unknown - evidence from biolog data), no gene assigned.
- ATP [cytosol] + H2O [cytosol] + Myo-Inositol [extracellular space] -> ADP [cytosol] + H+ [cytosol] + Myo-Inositol [cytosol] + Phosphate [cytosol]. Inositol transport in via ABC transport, encoded by k141_145_46 and k141_33_59. MetaNetX MNXR100846.
- ATP [cytosol] + H2O [cytosol] + Lactose [extracellular space] -> ADP [cytosol] + H+ [cytosol] + Lactose [cytosol] + Phosphate [cytosol]. Lactose transport via ABC system (import), encoded by k141_34_100 and k141_34_99. MetaNetX MNXR101024.
- L-Cysteate [extracellular space] + ATP [cytosol] + H2O [cytosol] -> L-Cysteate [cytosol] + ADP [cytosol] + H+ [cytosol] + Phosphate [cytosol]. Cysteate transport via ABC system, encoded by k141_35_2. MetaNetX MNXR101033.
- ATP [cytosol] + H2O [cytosol] + L-Leucine [extracellular space] -> ADP [cytosol] + H+ [cytosol] + L-Leucine [cytosol] + Phosphate [cytosol]. L-leucine transport via ABC system, encoded by k141_149_12 or k141_149_13 or k141_53_12 or k141_91_138 or k141_91_139 or (k141_129_39 and k141_35_6). Rhea 29807, 29808; MetaNetX MNXR101054.
- L-Leucine [periplasm] + Sodium [periplasm] <-> L-Leucine [cytosol] + Sodium [cytosol]. L-leucine transport in via sodium symport, no gene assigned. Rhea 29263, 29264; MetaNetX MNXR101056.
- ATP [cytosol] + H2O [cytosol] + Laminaribiose [extracellular space] -> ADP [cytosol] + H+ [cytosol] + Laminaribiose [cytosol] + Phosphate [cytosol]. Laminoribiose transport via ABC-transporter, encoded by k141_145_34 and k141_145_35. MetaNetX MNXR101099.
- L-Lyxose [extracellular space] <-> L-Lyxose [cytosol]. L-Lyxose transport (transport mechanism unknown - evidence from biolog data), no gene assigned.
- ATP [cytosol] + H2O [cytosol] + Maltoheptaose [extracellular space] -> ADP [cytosol] + H+ [cytosol] + Maltoheptaose [cytosol] + Phosphate [cytosol]. MALTHPabc, encoded by k141_145_46 and k141_33_59. MetaNetX MNXR101352.
- ATP [cytosol] + H2O [cytosol] + Maltohexaose [extracellular space] -> ADP [cytosol] + H+ [cytosol] + Maltohexaose [cytosol] + Phosphate [cytosol]. Maltohexaose transport via ABC system, encoded by k141_145_34 and k141_33_59 and k141_93_66. MetaNetX MNXR101353.

Subsystem: Transport